Anaplerotic Reactions in Enterococcus asini ATCC 700915
Subsystem of EMBL GEMs Enterococcus asini ATCC 700915, a genome-scale metabolic model of Enterococcus asini ATCC 700915. It holds 3 reactions and 4 genes.
The model file names no subsystems; reactions are grouped by the subsystem or pathway that their identifiers have in BiGG, VMH, KEGG or MetaCyc, so a group may be only a fragment of its pathway.

1. Malic enzyme (NAD) (ME1), EC 1.1.1.39
   L-Malate + Nicotinamide adenine dinucleotide -> CO2 + Nicotinamide adenine dinucleotide - reduced + Pyruvate  (cytosol)
   Genes: I579_RS04155 [WP_010754866_1]

2. Inorganic diphosphatase (PPA), EC 3.6.1.1
   H2O + Diphosphate -> H+ + 2 Phosphate  (cytosol)
   Genes: I579_RS09015 [WP_010753914_1] or I579_RS06560 [WP_010754394_1] or I579_RS06235 [WP_010754453_1]

3. Inorganic triphosphatase (PPA2), EC 3.6.1.25
   H2O + Inorganic triphosphate -> H+ + Phosphate + Diphosphate  (cytosol)
   Genes: I579_RS06235 [WP_010754453_1]